Aflatoxin biosynthesis in Halogeometricum borinquense (strain ATCC 700274 / DSM 11551 / JCM 10706 / PR3)
Subsystem of Path2Models BMID000000141897, a genome-scale metabolic model of Halogeometricum borinquense (strain ATCC 700274 / DSM 11551 / JCM 10706 / PR3). It holds 1 reaction and 1 gene.
The model assigns no subsystems; reactions are grouped by the KEGG pathway of their KEGG reaction, so a group may be only a fragment of its pathway. Arrows are two-way because the pipeline did not curate directions.

1. Acetyl-CoA:carbon-dioxide ligase (ADP-forming), EC 6.4.1.2
   H(+) + malonyl-CoA(5-) + ADP + phosphate <=> acetyl-CoA(4-) + ATP + bicarbonate  (intracellular)
   Genes: pccA
   KEGG R00742